Transport, extracellular in an organism or community that the file does not name (part 1 of 2)
Subsystem of Aliivibrio_sp_A16_bc60_testmultiplegenomes (TheMEMOLab/SalmonMicrobialGenomeAtlas_SMGA), a genome-scale metabolic model of an organism or community that the file does not name. It holds 124 reactions and 202 genes.

1. Acetaldehyde Reversible Transport
   Acetaldehyde [extracellular space] <-> Acetaldehyde [cytosol]

2. N-Acetyl-D-glucosamine transport via PEP:Pyr PTS
   N-acetyl-D-glucosamine [extracellular space] + Phosphoenolpyruvate [cytosol] -> N-acetyl-D-glucosamine 6-phosphate(2-) [cytosol] + Pyruvate [cytosol]
   Genes: Aliivibrio_sp._A16_bc60__testmultiplegenomes.RAST.CDS.3074 or Aliivibrio_sp._A16_bc60__testmultiplegenomes.RAST.CDS.2687

3. Acetate Reversible Transport via Proton Symport
   Acetate [extracellular space] + proton [extracellular space] <-> Acetate [cytosol] + proton [cytosol]
   Genes: Aliivibrio_sp._A16_bc60__testmultiplegenomes.RAST.CDS.1785

4. Adenosylcobalamin transport via ABC system
   Adenosylcobalamin [extracellular space] + ATP [cytosol] + Water [cytosol] -> Adenosylcobalamin [cytosol] + ADP [cytosol] + proton [cytosol] + hydrogenphosphate [cytosol]
   Genes: Aliivibrio_sp._A16_bc60__testmultiplegenomes.RAST.CDS.2827

5. D-alanyl-D-alanine (DalaDala) transport via ABC system
   D-Alanyl-D-alanine [extracellular space] + ATP [cytosol] + Water [cytosol] -> ADP [cytosol] + D-Alanyl-D-alanine [cytosol] + proton [cytosol] + hydrogenphosphate [cytosol]
   Genes: Aliivibrio_sp._A16_bc60__testmultiplegenomes.RAST.CDS.559 or Aliivibrio_sp._A16_bc60__testmultiplegenomes.RAST.CDS.562 or Aliivibrio_sp._A16_bc60__testmultiplegenomes.RAST.CDS.563

6. L-alanine transport in via proton symport
   L-alanine [extracellular space] + proton [extracellular space] -> L-alanine [cytosol] + proton [cytosol]
   Genes: Aliivibrio_sp._A16_bc60__testmultiplegenomes.RAST.CDS.128 or Aliivibrio_sp._A16_bc60__testmultiplegenomes.RAST.CDS.74

7. Alanine-Sodium symporter
   L-alanine [extracellular space] + Sodium [extracellular space] <-> L-alanine [cytosol] + Sodium [cytosol]
   Genes: Aliivibrio_sp._A16_bc60__testmultiplegenomes.RAST.CDS.74 or Aliivibrio_sp._A16_bc60__testmultiplegenomes.RAST.CDS.128

8. arbutin transport via PEP:Pyr PTS
   Arbutin [extracellular space] + Phosphoenolpyruvate [cytosol] -> Arbutin 6-phosphate [cytosol] + Pyruvate [cytosol]
   Genes: Aliivibrio_sp._A16_bc60__testmultiplegenomes.RAST.CDS.3074 or Aliivibrio_sp._A16_bc60__testmultiplegenomes.RAST.CDS.2687

9. L-arginine transport via ABC system, EC 3.6.3.21
   L-arginine [extracellular space] + ATP [cytosol] + Water [cytosol] -> ADP [cytosol] + L-arginine [cytosol] + proton [cytosol] + hydrogenphosphate [cytosol]
   Genes: Aliivibrio_sp._A16_bc60__testmultiplegenomes.RAST.CDS.2360 or Aliivibrio_sp._A16_bc60__testmultiplegenomes.RAST.CDS.2358

10. Y+Lat2 Utilized Transport
   L-arginine [extracellular space] + Ornithine [cytosol] <-> L-arginine [cytosol] + Ornithine [extracellular space]
   Genes: Aliivibrio_sp._A16_bc60__testmultiplegenomes.RAST.CDS.2691

11. ornithine transport via ABC system, EC 3.6.3.21
   ATP [cytosol] + Water [cytosol] + Ornithine [extracellular space] -> ADP [cytosol] + proton [cytosol] + Ornithine [cytosol] + hydrogenphosphate [cytosol]
   Genes: Aliivibrio_sp._A16_bc60__testmultiplegenomes.RAST.CDS.2359 or Aliivibrio_sp._A16_bc60__testmultiplegenomes.RAST.CDS.2360 or Aliivibrio_sp._A16_bc60__testmultiplegenomes.RAST.CDS.2358 or Aliivibrio_sp._A16_bc60__testmultiplegenomes.RAST.CDS.2357

12. putrescine/ornithine antiporter
   Ornithine [cytosol] + Putrescine [extracellular space] <-> Ornithine [extracellular space] + Putrescine [cytosol]
   Genes: Aliivibrio_sp._A16_bc60__testmultiplegenomes.RAST.CDS.2841

13. L-asparate transport via proton symport (3 H)
   L-aspartate [extracellular space] + 3 proton [extracellular space] -> L-aspartate [cytosol] + 3 proton [cytosol]
   Genes: (Aliivibrio_sp._A16_bc60__testmultiplegenomes.RAST.CDS.80 or Aliivibrio_sp._A16_bc60__testmultiplegenomes.RAST.CDS.1192) or Aliivibrio_sp._A16_bc60__testmultiplegenomes.RAST.CDS.395

14. Biotin Reversible Transport via Proton Symport
   Biotin [extracellular space] + proton [extracellular space] <-> Biotin [cytosol] + proton [cytosol]

15. Calcium transport via proton antiport, irreversible
   calcium(2+) [extracellular space] + proton [cytosol] -> calcium(2+) [cytosol] + proton [extracellular space]
   Genes: Aliivibrio_sp._A16_bc60__testmultiplegenomes.RAST.CDS.213

16. Cob(1)alamin transport via ABC system, EC 3.6.3.33
   ATP [cytosol] + Cob(I)alamin [extracellular space] + Water [cytosol] -> ADP [cytosol] + Cob(I)alamin [cytosol] + proton [cytosol] + hydrogenphosphate [cytosol]
   Genes: Aliivibrio_sp._A16_bc60__testmultiplegenomes.RAST.CDS.477 or Aliivibrio_sp._A16_bc60__testmultiplegenomes.RAST.CDS.2827

17. cadmium transport out via ABC system, EC 3.6.3.3, 3.6.3.46
   ATP [cytosol] + Cadmium [cytosol] + Water [cytosol] -> ADP [cytosol] + Cadmium [extracellular space] + proton [cytosol] + hydrogenphosphate [cytosol]
   Genes: Aliivibrio_sp._A16_bc60__testmultiplegenomes.RAST.CDS.1401 or Aliivibrio_sp._A16_bc60__testmultiplegenomes.RAST.CDS.2246

18. cellobiose transport via PEPPyr PTS
   cellobiose [extracellular space] + Phosphoenolpyruvate [cytosol] -> 6-Phospho-beta-D-glucosyl-(1,4)-D-glucose [cytosol] + Pyruvate [cytosol]
   Genes: Aliivibrio_sp._A16_bc60__testmultiplegenomes.RAST.CDS.1905 or Aliivibrio_sp._A16_bc60__testmultiplegenomes.RAST.CDS.1904

19. L-cysteinylglycine transport via ABC system
   ATP [cytosol] + L-cysteinylglycine [extracellular space] + Water [cytosol] -> ADP [cytosol] + L-cysteinylglycine [cytosol] + proton [cytosol] + hydrogenphosphate [cytosol]
   Genes: Aliivibrio_sp._A16_bc60__testmultiplegenomes.RAST.CDS.559 or Aliivibrio_sp._A16_bc60__testmultiplegenomes.RAST.CDS.562 or Aliivibrio_sp._A16_bc60__testmultiplegenomes.RAST.CDS.563

20. choline transport via proton symport, reversible
   Choline [extracellular space] + proton [extracellular space] <-> Choline [cytosol] + proton [cytosol]
   Genes: (Aliivibrio_sp._A16_bc60__testmultiplegenomes.RAST.CDS.1762 or Aliivibrio_sp._A16_bc60__testmultiplegenomes.RAST.CDS.3526 or Aliivibrio_sp._A16_bc60__testmultiplegenomes.RAST.CDS.558) or (Aliivibrio_sp._A16_bc60__testmultiplegenomes.RAST.CDS.1300 or Aliivibrio_sp._A16_bc60__testmultiplegenomes.RAST.CDS.1754 or Aliivibrio_sp._A16_bc60__testmultiplegenomes.RAST.CDS.2082)

21. Chitobiose transport via ABC system
   ATP [cytosol] + N,N-diacetylchitobiose [extracellular space] + Water [cytosol] -> ADP [cytosol] + N,N-diacetylchitobiose [cytosol] + proton [cytosol] + hydrogenphosphate [cytosol]
   Genes: (Aliivibrio_sp._A16_bc60__testmultiplegenomes.RAST.CDS.1051 or Aliivibrio_sp._A16_bc60__testmultiplegenomes.RAST.CDS.2598) or (Aliivibrio_sp._A16_bc60__testmultiplegenomes.RAST.CDS.2594 or Aliivibrio_sp._A16_bc60__testmultiplegenomes.RAST.CDS.1055) or (Aliivibrio_sp._A16_bc60__testmultiplegenomes.RAST.CDS.2595 or Aliivibrio_sp._A16_bc60__testmultiplegenomes.RAST.CDS.1054) or (Aliivibrio_sp._A16_bc60__testmultiplegenomes.RAST.CDS.1052 or Aliivibrio_sp._A16_bc60__testmultiplegenomes.RAST.CDS.2597) or (Aliivibrio_sp._A16_bc60__testmultiplegenomes.RAST.CDS.1053 or Aliivibrio_sp._A16_bc60__testmultiplegenomes.RAST.CDS.2596)

22. Chloride/proton antiport
   2 Chloride [extracellular space] + proton [cytosol] <-> 2 Chloride [cytosol] + proton [extracellular space]
   Genes: Aliivibrio_sp._A16_bc60__testmultiplegenomes.RAST.CDS.2576

23. CO2 Transporter via Diffusion
   Carbon dioxide [extracellular space] <-> Carbon dioxide [cytosol]

24. cobalt transport out via proton antiporter
   Co2+ [extracellular space] + proton [cytosol] <-> Co2+ [cytosol] + proton [extracellular space]

25. cytosine transport in via proton symport
   cytosine [extracellular space] + proton [extracellular space] -> cytosine [cytosol] + proton [cytosol]
   Genes: Aliivibrio_sp._A16_bc60__testmultiplegenomes.RAST.CDS.1139

26. D-Alanine Transport via Proton Symport
   D-alanine [extracellular space] + proton [extracellular space] <-> D-alanine [cytosol] + proton [cytosol]
   Genes: Aliivibrio_sp._A16_bc60__testmultiplegenomes.RAST.CDS.74 or Aliivibrio_sp._A16_bc60__testmultiplegenomes.RAST.CDS.128

27. deoxycytidine transport in via proton symport reversible
   Deoxycytidine [extracellular space] + proton [extracellular space] <-> Deoxycytidine [cytosol] + proton [cytosol]
   Genes: Aliivibrio_sp._A16_bc60__testmultiplegenomes.RAST.CDS.81 or Aliivibrio_sp._A16_bc60__testmultiplegenomes.RAST.CDS.1995 or Aliivibrio_sp._A16_bc60__testmultiplegenomes.RAST.CDS.1108 or Aliivibrio_sp._A16_bc60__testmultiplegenomes.RAST.CDS.1725

28. D-Lactate Transport via Proton Symport
   proton [extracellular space] + D-lactate [extracellular space] <-> proton [cytosol] + D-lactate [cytosol]

29. ethanol reversible transport via proton symport
   Ethanol [extracellular space] + proton [extracellular space] <-> Ethanol [cytosol] + proton [cytosol]

30. Fucose 1-phosphate transport via phosphate antiport
   L-Fucose 1-phosphate [extracellular space] + 2 hydrogenphosphate [cytosol] <-> L-Fucose 1-phosphate [cytosol] + 2 hydrogenphosphate [extracellular space]
   Genes: Aliivibrio_sp._A16_bc60__testmultiplegenomes.RAST.CDS.3132

31. Transport of Iron (Fe2+)
   Fe2+ [extracellular space] -> Fe2+ [cytosol]
   Genes: Aliivibrio_sp._A16_bc60__testmultiplegenomes.RAST.CDS.1452

32. iron (III) transport via ABC system, EC 3.6.3.30
   ATP [cytosol] + Fe3+ [extracellular space] + Water [cytosol] -> ADP [cytosol] + Fe3+ [cytosol] + proton [cytosol] + hydrogenphosphate [cytosol]

33. D-fructose transport via PEP:Pyr PTS
   D-Fructose [extracellular space] + Phosphoenolpyruvate [cytosol] -> D-Fructose 1-phosphate [cytosol] + Pyruvate [cytosol]
   Genes: (Aliivibrio_sp._A16_bc60__testmultiplegenomes.RAST.CDS.3312 or Aliivibrio_sp._A16_bc60__testmultiplegenomes.RAST.CDS.4076) or ((Aliivibrio_sp._A16_bc60__testmultiplegenomes.RAST.CDS.3074 or Aliivibrio_sp._A16_bc60__testmultiplegenomes.RAST.CDS.2687) and Aliivibrio_sp._A16_bc60__testmultiplegenomes.RAST.CDS.3071) or Aliivibrio_sp._A16_bc60__testmultiplegenomes.RAST.CDS.3312 or (Aliivibrio_sp._A16_bc60__testmultiplegenomes.RAST.CDS.3314 or Aliivibrio_sp._A16_bc60__testmultiplegenomes.RAST.CDS.4127 or Aliivibrio_sp._A16_bc60__testmultiplegenomes.RAST.CDS.4076) or (Aliivibrio_sp._A16_bc60__testmultiplegenomes.RAST.CDS.3314 or Aliivibrio_sp._A16_bc60__testmultiplegenomes.RAST.CDS.4076 or Aliivibrio_sp._A16_bc60__testmultiplegenomes.RAST.CDS.4127)

34. fumarate reversible transport via symport
   Fumarate [extracellular space] + proton [extracellular space] <-> Fumarate [cytosol] + proton [cytosol]
   Genes: (Aliivibrio_sp._A16_bc60__testmultiplegenomes.RAST.CDS.80 or Aliivibrio_sp._A16_bc60__testmultiplegenomes.RAST.CDS.1192) or Aliivibrio_sp._A16_bc60__testmultiplegenomes.RAST.CDS.395

35. Glucose-6-phosphate transport via phosphate antiport
   D-Glucose 6-phosphate [extracellular space] + 2 hydrogenphosphate [cytosol] -> D-Glucose 6-phosphate [cytosol] + 2 hydrogenphosphate [extracellular space]
   Genes: Aliivibrio_sp._A16_bc60__testmultiplegenomes.RAST.CDS.3132

36. Galactitol transport via PEP:Pyr PTS
   galactitol [extracellular space] + Phosphoenolpyruvate [cytosol] -> Galactitol 1-phosphate [cytosol] + Pyruvate [cytosol]
   Genes: Aliivibrio_sp._A16_bc60__testmultiplegenomes.RAST.CDS.3074 or Aliivibrio_sp._A16_bc60__testmultiplegenomes.RAST.CDS.2687

37. D-Galactose Transport via Proton Symport
   D-Galactose [extracellular space] + 2 proton [extracellular space] <-> D-Galactose [cytosol] + 2 proton [cytosol]
   Genes: Aliivibrio_sp._A16_bc60__testmultiplegenomes.RAST.CDS.3075

38. D-glucosamine transport via PEP:Pyr PTS
   D-Glucosamine [extracellular space] + Phosphoenolpyruvate [cytosol] -> D-Glucosamine 6-phosphate [cytosol] + Pyruvate [cytosol]
   Genes: Aliivibrio_sp._A16_bc60__testmultiplegenomes.RAST.CDS.2687 or Aliivibrio_sp._A16_bc60__testmultiplegenomes.RAST.CDS.3074

39. Glycoaldehydye reversible transport
   glycolaldehyde [extracellular space] <-> glycolaldehyde [cytosol]

40. D-glucose transport via PEP:Pyr PTS
   D-glucose [extracellular space] + Phosphoenolpyruvate [cytosol] -> D-Glucose 6-phosphate [cytosol] + Pyruvate [cytosol]
   Genes: (Aliivibrio_sp._A16_bc60__testmultiplegenomes.RAST.CDS.3074 or Aliivibrio_sp._A16_bc60__testmultiplegenomes.RAST.CDS.2687) or Aliivibrio_sp._A16_bc60__testmultiplegenomes.RAST.CDS.1925 or Aliivibrio_sp._A16_bc60__testmultiplegenomes.RAST.CDS.2688 or (Aliivibrio_sp._A16_bc60__testmultiplegenomes.RAST.CDS.2507 or Aliivibrio_sp._A16_bc60__testmultiplegenomes.RAST.CDS.3496) or (Aliivibrio_sp._A16_bc60__testmultiplegenomes.RAST.CDS.2746 or Aliivibrio_sp._A16_bc60__testmultiplegenomes.RAST.CDS.3422) or Aliivibrio_sp._A16_bc60__testmultiplegenomes.RAST.CDS.2686 or (Aliivibrio_sp._A16_bc60__testmultiplegenomes.RAST.CDS.3496 or Aliivibrio_sp._A16_bc60__testmultiplegenomes.RAST.CDS.2507) or Aliivibrio_sp._A16_bc60__testmultiplegenomes.RAST.CDS.1925

41. D-glucose transport in via proton symport
   D-glucose [extracellular space] + proton [extracellular space] -> D-glucose [cytosol] + proton [cytosol]
   Genes: Aliivibrio_sp._A16_bc60__testmultiplegenomes.RAST.CDS.3075

42. L-glutamate transport via proton symport, reversible
   L-glutamate [extracellular space] + proton [extracellular space] <-> L-glutamate [cytosol] + proton [cytosol]
   Genes: Aliivibrio_sp._A16_bc60__testmultiplegenomes.RAST.CDS.1790 or Aliivibrio_sp._A16_bc60__testmultiplegenomes.RAST.CDS.1658

43. Glycine betaine transport via ABC system
   ATP [cytosol] + glycine betaine [extracellular space] + Water [cytosol] -> ADP [cytosol] + glycine betaine [cytosol] + proton [cytosol] + hydrogenphosphate [cytosol]
   Genes: (Aliivibrio_sp._A16_bc60__testmultiplegenomes.RAST.CDS.3213 or Aliivibrio_sp._A16_bc60__testmultiplegenomes.RAST.CDS.2926) or Aliivibrio_sp._A16_bc60__testmultiplegenomes.RAST.CDS.3215 or Aliivibrio_sp._A16_bc60__testmultiplegenomes.RAST.CDS.3214

44. Glycine betaine transport via proton symport, reversible
   glycine betaine [extracellular space] + proton [extracellular space] <-> glycine betaine [cytosol] + proton [cytosol]
   Genes: Aliivibrio_sp._A16_bc60__testmultiplegenomes.RAST.CDS.2082 or Aliivibrio_sp._A16_bc60__testmultiplegenomes.RAST.CDS.1754 or Aliivibrio_sp._A16_bc60__testmultiplegenomes.RAST.CDS.1300

45. glycerol-3-phosphate transport in via proton symport irreversible
   Glycerol 3-phosphate [extracellular space] + proton [extracellular space] -> Glycerol 3-phosphate [cytosol] + proton [cytosol]
   Genes: Aliivibrio_sp._A16_bc60__testmultiplegenomes.RAST.CDS.2212

46. Gly-Cys ABC transporter
   ATP [cytosol] + Gly-Cys [extracellular space] + Water [cytosol] -> ADP [cytosol] + Gly-Cys [cytosol] + proton [cytosol] + hydrogenphosphate [cytosol]
   Genes: Aliivibrio_sp._A16_bc60__testmultiplegenomes.RAST.CDS.2367 or (Aliivibrio_sp._A16_bc60__testmultiplegenomes.RAST.CDS.2942 or Aliivibrio_sp._A16_bc60__testmultiplegenomes.RAST.CDS.2366 or Aliivibrio_sp._A16_bc60__testmultiplegenomes.RAST.CDS.3297)

47. Glycerol Transport via Channel
   Glycerol [cytosol] <-> Glycerol [extracellular space]
   Genes: Aliivibrio_sp._A16_bc60__testmultiplegenomes.RAST.CDS.2778

48. H2O Transport via Diffusion
   Water [extracellular space] <-> Water [cytosol]
   Genes: Aliivibrio_sp._A16_bc60__testmultiplegenomes.RAST.CDS.2177

49. Hexadecanoate transport via proton symport
   proton [extracellular space] + Hexadecanoate (n-C16:0) [extracellular space] -> proton [cytosol] + Hexadecanoate (n-C16:0) [cytosol]
   Genes: Aliivibrio_sp._A16_bc60__testmultiplegenomes.RAST.CDS.2591 or Aliivibrio_sp._A16_bc60__testmultiplegenomes.RAST.CDS.2592 or Aliivibrio_sp._A16_bc60__testmultiplegenomes.RAST.CDS.4136

50. Heme transport via ABC system, EC 3.6.3.41
   ATP [cytosol] + Water [cytosol] + Protoheme [extracellular space] -> ADP [cytosol] + proton [cytosol] + Protoheme [cytosol] + hydrogenphosphate [cytosol]
   Genes: Aliivibrio_sp._A16_bc60__testmultiplegenomes.RAST.CDS.2610 or Aliivibrio_sp._A16_bc60__testmultiplegenomes.RAST.CDS.2609 or Aliivibrio_sp._A16_bc60__testmultiplegenomes.RAST.CDS.2611 or Aliivibrio_sp._A16_bc60__testmultiplegenomes.RAST.CDS.2608

51. Mercury (Hg+2) ABC transporter
   ATP [cytosol] + Water [cytosol] + Hg2+ [cytosol] -> ADP [cytosol] + proton [cytosol] + Hg2+ [extracellular space] + hydrogenphosphate [cytosol]
   Genes: Aliivibrio_sp._A16_bc60__testmultiplegenomes.RAST.CDS.1401 or Aliivibrio_sp._A16_bc60__testmultiplegenomes.RAST.CDS.2246

52. L-histidine transport via ABC system, EC 3.6.3.21
   ATP [cytosol] + Water [cytosol] + L-histidine [extracellular space] -> ADP [cytosol] + proton [cytosol] + L-histidine [cytosol] + hydrogenphosphate [cytosol]
   Genes: Aliivibrio_sp._A16_bc60__testmultiplegenomes.RAST.CDS.2359 or Aliivibrio_sp._A16_bc60__testmultiplegenomes.RAST.CDS.2357

53. Hypoxanthine Transport
   Hypoxanthine [extracellular space] <-> Hypoxanthine [cytosol]
   Genes: Aliivibrio_sp._A16_bc60__testmultiplegenomes.RAST.CDS.3199

54. L-isoleucine reversible transport via proton symport
   proton [extracellular space] + L-isoleucine [extracellular space] <-> proton [cytosol] + L-isoleucine [cytosol]

55. Indole transport via proton symport, reversible
   proton [extracellular space] + Indole [extracellular space] <-> proton [cytosol] + Indole [cytosol]

56. L-leucine reversible transport via proton symport
   proton [extracellular space] + L-leucine [extracellular space] <-> proton [cytosol] + L-leucine [cytosol]

57. maltohexaose transport via ABC system
   ATP [cytosol] + Water [cytosol] + Maltohexaose [extracellular space] -> ADP [cytosol] + proton [cytosol] + Maltohexaose [cytosol] + hydrogenphosphate [cytosol]
   Genes: (Aliivibrio_sp._A16_bc60__testmultiplegenomes.RAST.CDS.307 or Aliivibrio_sp._A16_bc60__testmultiplegenomes.RAST.CDS.3503) or (Aliivibrio_sp._A16_bc60__testmultiplegenomes.RAST.CDS.3466 or Aliivibrio_sp._A16_bc60__testmultiplegenomes.RAST.CDS.3255 or Aliivibrio_sp._A16_bc60__testmultiplegenomes.RAST.CDS.3168 or Aliivibrio_sp._A16_bc60__testmultiplegenomes.RAST.CDS.3506)

58. Maltotriose transport via ABC system, EC 3.6.3
   ATP [cytosol] + Water [cytosol] + maltotriose [extracellular space] -> ADP [cytosol] + proton [cytosol] + maltotriose [cytosol] + hydrogenphosphate [cytosol]
   Genes: (Aliivibrio_sp._A16_bc60__testmultiplegenomes.RAST.CDS.3503 or Aliivibrio_sp._A16_bc60__testmultiplegenomes.RAST.CDS.307) or (Aliivibrio_sp._A16_bc60__testmultiplegenomes.RAST.CDS.3168 or Aliivibrio_sp._A16_bc60__testmultiplegenomes.RAST.CDS.3255 or Aliivibrio_sp._A16_bc60__testmultiplegenomes.RAST.CDS.3466 or Aliivibrio_sp._A16_bc60__testmultiplegenomes.RAST.CDS.3506)

59. maltose transport via ABC system, EC 3.6.3.19
   ATP [cytosol] + Water [cytosol] + Maltose [extracellular space] -> ADP [cytosol] + proton [cytosol] + Maltose [cytosol] + hydrogenphosphate [cytosol]
   Genes: (Aliivibrio_sp._A16_bc60__testmultiplegenomes.RAST.CDS.3467 or Aliivibrio_sp._A16_bc60__testmultiplegenomes.RAST.CDS.3502 or Aliivibrio_sp._A16_bc60__testmultiplegenomes.RAST.CDS.1934 or Aliivibrio_sp._A16_bc60__testmultiplegenomes.RAST.CDS.3173 or Aliivibrio_sp._A16_bc60__testmultiplegenomes.RAST.CDS.3258 or Aliivibrio_sp._A16_bc60__testmultiplegenomes.RAST.CDS.2806) or Aliivibrio_sp._A16_bc60__testmultiplegenomes.RAST.CDS.2983 or (Aliivibrio_sp._A16_bc60__testmultiplegenomes.RAST.CDS.3503 or Aliivibrio_sp._A16_bc60__testmultiplegenomes.RAST.CDS.307) or (Aliivibrio_sp._A16_bc60__testmultiplegenomes.RAST.CDS.3174 or Aliivibrio_sp._A16_bc60__testmultiplegenomes.RAST.CDS.3504 or Aliivibrio_sp._A16_bc60__testmultiplegenomes.RAST.CDS.3468 or Aliivibrio_sp._A16_bc60__testmultiplegenomes.RAST.CDS.3257) or Aliivibrio_sp._A16_bc60__testmultiplegenomes.RAST.CDS.2982 or (Aliivibrio_sp._A16_bc60__testmultiplegenomes.RAST.CDS.3506 or Aliivibrio_sp._A16_bc60__testmultiplegenomes.RAST.CDS.3168 or Aliivibrio_sp._A16_bc60__testmultiplegenomes.RAST.CDS.3466 or Aliivibrio_sp._A16_bc60__testmultiplegenomes.RAST.CDS.3255) or (Aliivibrio_sp._A16_bc60__testmultiplegenomes.RAST.CDS.3505 or Aliivibrio_sp._A16_bc60__testmultiplegenomes.RAST.CDS.3256 or Aliivibrio_sp._A16_bc60__testmultiplegenomes.RAST.CDS.3175 or Aliivibrio_sp._A16_bc60__testmultiplegenomes.RAST.CDS.3469)

60. maltose transport via PEP:Pyr PTS
   Maltose [extracellular space] + Phosphoenolpyruvate [cytosol] -> Maltose 6-phosphate [cytosol] + Pyruvate [cytosol]
   Genes: (Aliivibrio_sp._A16_bc60__testmultiplegenomes.RAST.CDS.307 or Aliivibrio_sp._A16_bc60__testmultiplegenomes.RAST.CDS.3503) or (Aliivibrio_sp._A16_bc60__testmultiplegenomes.RAST.CDS.3074 or Aliivibrio_sp._A16_bc60__testmultiplegenomes.RAST.CDS.2687) or Aliivibrio_sp._A16_bc60__testmultiplegenomes.RAST.CDS.1925 or Aliivibrio_sp._A16_bc60__testmultiplegenomes.RAST.CDS.1925

61. L-malate reversible transport via proton symport
   proton [extracellular space] + L-malate [extracellular space] <-> proton [cytosol] + L-malate [cytosol]
   Genes: (Aliivibrio_sp._A16_bc60__testmultiplegenomes.RAST.CDS.1192 or Aliivibrio_sp._A16_bc60__testmultiplegenomes.RAST.CDS.80) or Aliivibrio_sp._A16_bc60__testmultiplegenomes.RAST.CDS.395

62. Mannose-6-phosphate transport via phosphate antiport
   D-Mannose 6-phosphate [extracellular space] + 2 hydrogenphosphate [cytosol] -> D-Mannose 6-phosphate [cytosol] + 2 hydrogenphosphate [extracellular space]
   Genes: Aliivibrio_sp._A16_bc60__testmultiplegenomes.RAST.CDS.3132